One subsystem of Oscillatoria-nigro-viridis (paromita98/RECONSTRUCTION-OF-GENOME-SCALE-METABOLIC-MODEL), a genome-scale metabolic model of an organism or community that the file does not name: 5 reactions and 2 genes.

- NAD + L-Malate => CO2 + Pyruvate + NADH in the cytosol. (S)-malate:NAD+ oxidoreductase (decarboxylating) (EC 1.1.1.38), encoded by NC_019729_1_3865146_3866378.
- H+ + Oxaloacetate => CO2 + Pyruvate in the cytosol. oxaloacetate carboxy-lyase (pyruvate-forming) (EC 1.1.1.38), encoded by NC_019729_1_3865146_3866378.
- ATP + CoA + Acetate => PPi + H+ + AMP + Acetyl-CoA in the cytosol. Acetate:CoA ligase (AMP-forming) (EC 6.2.1.1), encoded by NC_019729_1_1915215_1913272.
- ATP + Acetate => PPi + Acetyl adenylate in the cytosol. ATP:acetate adenylyltransferase (EC 6.2.1.1), encoded by NC_019729_1_1915215_1913272.
- CoA + Acetyl adenylate => H+ + AMP + Acetyl-CoA in the cytosol. acetyl adenylate:CoA acetyltransferase (EC 6.2.1.1), encoded by NC_019729_1_1915215_1913272.

Subsystem: chitin degradation to ethanol